A KEGG organism pathway
Organism: Thermus thermophilus SG0.5JP17-16 (Prokaryotes > Bacteria > Deinococcota > Thermus)
Genes are placed on KEGG's reference pathway by orthology. The organism may not use every step.

Interactions and regulation (reference wiring, genes placed by orthology)
  Key: -> activation, -| inhibition, => induced expression, =| repressed expression, --- binding, -+- dissociation, ..> indirect effect, -/- lost interaction, ... state change.
  Ththe16_0456 [iscS] -> Ththe16_1040 [TST]/Ththe16_1642 [TST]
  Ththe16_0234 [moaD]/Ththe16_0328 [moaX] --- Ththe16_1355 [moeB]
  Ththe16_0234 [moaD]/Ththe16_0328 [moaX] -> Ththe16_0328 [moaX]
  Ththe16_0456 [iscS] -> Ththe16_1355 [moeB]
  Ththe16_0456 [iscS] -> Ththe16_1815 [thiI]

Genes
  Ththe16_0456: Cysteine desulfurase [K04487; EC 2.8.1.7]
  Ththe16_1040: Thiosulfate sulfurtransferase [K01011; EC 2.8.1.1, 2.8.1.2]
  Ththe16_1642: Rhodanese-like protein [K01011; EC 2.8.1.1, 2.8.1.2]
  Ththe16_0126: tRNA-specific 2-thiouridylase mnmA [K00566; EC 2.8.1.13]
  Ththe16_0369: molybdenum cofactor biosynthesis protein A [K03639; EC 4.1.99.22]
  Ththe16_0234: MoaD family protein [K03636]
  Ththe16_0328: molybdopterin converting factor, subunit 1 [K21142; EC 2.8.1.12]
  Ththe16_1355: UBA/THIF-type NAD/FAD binding protein [K21029; EC 2.7.7.80]
  Ththe16_1806: molybdenum cofactor biosynthesis protein C [K03637; EC 4.6.1.17]
  Ththe16_0036: molybdenum cofactor synthesis domain protein [K03831; EC 2.7.7.75]
  Ththe16_1815: tRNA sulfurtransferase [K03151; EC 2.8.1.4]
  Ththe16_0474: thiamineS protein [K03154]
  Ththe16_0677: thiamine biosynthesis protein ThiS [K03154]

The pathway described above: Sulfur relay system - Thermus thermophilus SG0.5JP17-16
KEGG pathway tts04122
Class: Genetic Information Processing > Folding, sorting and degradation
